# Phosphatidylethanolamine Biosynthesis PE(24:1(15Z)/22:4(7Z,10Z,13Z,16Z)) (SMP0150936, PW152605)

Organism: Bos taurus
Category: Metabolite Pathway / Metabolic
Propagated by homology from SMP0015890

## Summary
Phosphatidylethanolamines (PE) are a class of phospholipids that incorporate a phosphoric acid headgroup into a diacylglycerol backbone. They are the second most abundant phospholipid in eukaryotic cell membranes, and contrary to phosphatidylcholine, it is concentrated with phosphatidylserine in the cell membrane's inner leaflet. In Homo sapiens, there exist two phosphatidylethanolamine biosynthesis pathways. In the visualization, all enzymes that are dark green in colour are membrane-localized. The first pathway synthesizes phosphatidylethanolamine from ethanolamine via the Kennedy pathway. First, the cytosol-localized enzyme choline/ethanolamine kinase catalyzes the conversion of choline into phosphocholine. Second, choline-phosphate cytidylyltransferase, localized to the endoplasmic reticulum membrane, catalyzes the conversion of phosphocholine to CDP-choline. Last, choline/ethanolaminephosphotransferase catalyzes phosphatidylcholine biosynthesis from CDP-choline. It requires either magnesium or manganese ions as cofactors. Phosphatidylethanolamine is also synthesized from phosphatidylserine at the mitochondrial inner membrane by phosphatidylserine decarboxylase. Phosphatidylserine, itself, is synthesized using a base-exchange reaction with phosphatidylcholine. This reaction is catalyzed by phosphatidylserine synthase which is located in the endoplasmic reticulum membrane.

## Proteins
Ethanolamine-phosphate cytidylyltransferase (PCYT2, Q5EA75)

## Metabolites
Adenosine diphosphate; Adenosine triphosphate; Carbon dioxide; CDP-ethanolamine; Choline; Cytidine monophosphate; Cytidine triphosphate; DG(24:1(15Z)/22:4(7Z,10Z,13Z,16Z)/0:0); Ethanolamine; Hydrogen Ion; L-Serine; O-Phosphoethanolamine; PC(24:1(15Z)/22:4(7Z,10Z,13Z,16Z)); PE(24:1(15Z)/22:4(7Z,10Z,13Z,16Z)); Phosphatidylcholine; PS(24:1(15Z)/22:4(7Z,10Z,13Z,16Z)); Pyrophosphate

## Reactions among these elements
1. Ethanolamine + Adenosine triphosphate => O-Phosphoethanolamine + Adenosine diphosphate + Hydrogen Ion; enzyme: Choline/ethanolamine kinase
2. Cytidine triphosphate + O-Phosphoethanolamine => Pyrophosphate + CDP-ethanolamine; enzyme: Ethanolamine-phosphate cytidylyltransferase (PCYT2)
3. CDP-ethanolamine + DG(24:1(15Z)/22:4(7Z,10Z,13Z,16Z)/0:0) => Cytidine monophosphate + PE(24:1(15Z)/22:4(7Z,10Z,13Z,16Z)); enzyme: Choline/ethanolaminephosphotransferase
4. PC(24:1(15Z)/22:4(7Z,10Z,13Z,16Z)) + L-Serine => Choline + PS(24:1(15Z)/22:4(7Z,10Z,13Z,16Z)); enzyme: Phosphatidylserine synthase
5. PS(24:1(15Z)/22:4(7Z,10Z,13Z,16Z)) => PE(24:1(15Z)/22:4(7Z,10Z,13Z,16Z)) + Carbon dioxide; enzyme: Phosphatidylserine decarboxylase

## References
PMID 19393038, PMID 16305752, PMID 6859873